SRR9275011.asm1 (Gibbons-Lab/2021_microbiome_course_data): Purine metabolism
Organism: an organism or community that the file does not name
11 reactions and 9 genes.
The model file names no subsystems; reactions are grouped by the subsystem or pathway that their identifiers have in BiGG, VMH, KEGG or MetaCyc, so a group may be only a fragment of its pathway.

- DGDP + H+ + Phosphoenolpyruvate => DGTP + Pyruvate in the cytosol. DGTP:pyruvate 2-O-phosphotransferase, cytosol (EC 2.7.1.40), encoded by k141_83_37.
- ATP + Reduced FMN => DATP + FMN C17H19N4O9P + H2O in the cytosol. ANTDR, encoded by k141_11_55.
- ADP + ATP + 4 H+ => P1,P3-Bis(5-adenosyl) triphosphate + Diphosphate in the cytosol. AP3S, encoded by k141_69_90.
- H2O + P1,P3-Bis(5-adenosyl) triphosphate => ADP + AMP + 5 H+ in the cytosol. TPHAP, no gene assigned.
- ATP + Deoxyguanosine => ADP + DGMP + H+ in the cytosol. Deoxyguanosine kinase (EC 2.7.1.113, 2.7.1.145, 2.7.1.74), encoded by k141_31_13.
- ATP + GTP + 6 H+ => AMP + PppGpp in the cytosol. GDPDPKE, encoded by k141_48_2 or k141_55_5.
- H2O + PppGpp => 8 H+ + Phosphate + Guanosine 3',5'-bis(diphosphate) in the cytosol. GDTPR, encoded by k141_20_8 or k141_55_5.
- H2O + PppGpp => GTP + 7 H+ + Diphosphate in the cytosol. PPGPPDPE, encoded by k141_48_2.
- Guanosine + H2O => Guanine + D-Ribose in the cytosol. Ribosylpyrimidine nucleosidase (EC 3.2.2.1, 3.2.2.8), encoded by k141_15_1 or k141_24_20.
- Reduced FMN + GTP => DGTP + FMN C17H19N4O9P + H2O in the cytosol. RNTR2_2, encoded by k141_11_55.
- DADP + H+ + Phosphoenolpyruvate => DATP + Pyruvate in the cytosol. DATP:pyruvate O2-phosphotransferase Purine metabolism EC:2.7.1.40, encoded by k141_83_37.